One subsystem of Blochmannia floridanus SEED model (ModelSEED/ProjectNotebooks), a genome-scale metabolic model of an organism or community that the file does not name: 4 reactions and 3 genes.

1. IMP 1,2-hydrolase (decyclizing), EC 3.5.4.10
   H2O + IMP ⇌ FAICAR  (cytosol)
   Genes: peg.521

2. 10-Formyltetrahydrofolate:5'-phosphoribosyl-5-amino-4-, EC 2.1.2.3
   10-Formyltetrahydrofolate + AICAR ⇌ Tetrahydrofolate + FAICAR  (cytosol)
   Genes: peg.521

3. 1-(5'-Phosphoribosyl)-5-amino-4-(N-succinocarboxamide)-imidazole, EC 4.3.2.2
   SAICAR ⇌ Fumarate + AICAR  (cytosol)
   Genes: peg.373

4. ATP:D-ribose-5-phosphate pyrophosphotransferase, EC 2.7.6.1
   ATP + ribose-5-phosphate ⇌ AMP + PRPP  (cytosol)
   Genes: peg.327

Subsystem: De Novo Purine Biosynthesis